A KEGG organism pathway
Organism: Citrus x clementina (clementine) (Eukaryotes > Plants > Eudicots > Rue family)
Derived from the reference map by orthology, which does not show that the pathway is active here.

Reaction sequence 1
(1) Sulfate => Adenylyl sulfate. ATP + Sulfate <=> Diphosphate + Adenylyl sulfate (R00529, EC 2.7.7.4). Catalysed by 3'-phosphoadenosine 5'-phosphosulfate synthase: CICLE_v10001007mg, CICLE_v10004927mg.
(2) Adenylyl sulfate => Sulfite. AMP + Sulfite + Glutathione disulfide <=> Adenylyl sulfate + 2 Glutathione (R05717, EC 1.8.4.9). Catalysed by adenylyl-sulfate reductase (glutathione): CICLE_v10010222mg, CICLE_v10015162mg.
(3) Sulfite => Hydrogen sulfide. Hydrogen sulfide + 6 Oxidized ferredoxin + 3 H2O <=> Sulfite + 6 Reduced ferredoxin + 6 H+ (R00859, EC 1.8.7.1). Catalysed by sulfite reductase (ferredoxin): CICLE_v10014382mg.

Further reactions
Adenylyl sulfate => 3'-Phosphoadenylyl sulfate. ATP + Adenylyl sulfate <=> ADP + 3'-Phosphoadenylyl sulfate (R00509, EC 2.7.1.25). Catalysed by adenylylsulfate kinase: CICLE_v10022273mg, CICLE_v10026239mg; 3'-phosphoadenosine 5'-phosphosulfate synthase: CICLE_v10001007mg, CICLE_v10004927mg.
Hydrogen sulfide => L-Cysteine. O-Acetyl-L-serine + Hydrogen sulfide <=> L-Cysteine + Acetate (R00897, EC 2.5.1.47). Catalysed by cysteine synthase: CICLE_v10001793mg, CICLE_v10001821mg, CICLE_v10001835mg, CICLE_v10002218mg, CICLE_v10003223mg, CICLE_v10003488mg, CICLE_v10005422mg, CICLE_v10008354mg, CICLE_v10020519mg; L-3-cyanoalanine synthase/ cysteine synthase: CICLE_v10020662mg.

This pathway is Sulfur cycle - Citrus x clementina (clementine).
KEGG pathway cic01320
Class: Pathway map

Sulfur is one of the six most common chemical elements CHNOPS that constitute living organisms. This map shows a biogeochemical cycle of sulfur compounds and how different microorganisms are responsible for chemical transformations under different environments including atmospheric, hydrospheric and lithospheric environments. Details of chemical reactions and responsible enzymes are shown in map00920 for Sulfur metabolism. Here chemical transformations are represented by KEGG modules, including sulfur reduction from elemental sulfur to hydrogen sulfide by sulfur-reducing bacteria and archaea, sulfide oxidation from hydrogen sulfide to elemental sulfur by sulfur-oxidizing phototrophs, sulfur oxidataion from thiosulfate to sulfate by sulfur-oxidizing chemotrophs, dissimilatory sulfate reduction by sulfate-reducing bacteria and archaea, and assimilatory sulfate reduction by both prokaryotes and eukaryotes excluding animals.

Modules complete in this genome
Cysteine biosynthesis, serine => cysteine (M00021)
Assimilatory sulfate reduction, plants, sulfate => H2S (M00987)
